Cardiolipin Biosynthesis CL(16:0/14:0/22:5(7Z,10Z,13Z,16Z,19Z)/22:5(7Z,10Z,13Z,16Z,19Z)) (SMP0205839)

Organism: Homo sapiens
Category: Metabolite Pathway / Metabolic

Summary:
Cardiolipin (CL) is an important component of the inner mitochondrial membrane where it constitutes about 20% of the total lipid composition. It is essential for the optimal function of numerous enzymes that are involved in mitochondrial energy metabolism (Wikipedia). Cardiolipin biosynthesis occurs mainly in the mitochondria, but there also exists an alternative synthesis route for CDP-diacylglycerol that takes place in the endoplasmic reticulum. This second route may supplement this pathway. All membrane-localized enzymes are coloured dark green in the image. First, dihydroxyacetone phosphate (or glycerone phosphate) from glycolysis is used by the cytosolic enzyme glycerol-3-phosphate dehydrogenase [NAD(+)] to synthesize sn-glycerol 3-phosphate. Second, the mitochondrial outer membrane enzyme glycerol-3-phosphate acyltransferase esterifies an acyl-group to the sn-1 position of sn-glycerol 3-phosphate to form 1-acyl-sn-glycerol 3-phosphate (lysophosphatidic acid or LPA). Third, the enzyme 1-acyl-sn-glycerol-3-phosphate acyltransferase converts LPA into phosphatidic acid (PA or 1,2-diacyl-sn-glycerol 3-phosphate) by esterifying an acyl-group to the sn-2 position of the glycerol backbone. PA is then transferred to the inner mitochondrial membrane to continue cardiolipin synthesis. Fourth, magnesium-dependent phosphatidate cytidylyltransferase catalyzes the conversion of PA into CDP-diacylglycerol. Fifth, CDP-diacylglycerol--glycerol-3-phosphate 3-phosphatidyltransferase synthesizes phosphatidylglycerophosphate (PGP). Sixth, phosphatidylglycerophosphatase and protein-tyrosine phosphatase dephosphorylates PGP to form phosphatidylglycerol (PG). Last, cardiolipin synthase catalyzes the synthesis of cardiolipin by transferring a phosphatidyl group from a second CDP-diacylglycerol to PG. It requires a divalent metal cation cofactor.

Reactions among these elements:
1. Dihydroxyacetone phosphate + NADH => Glycerol 3-phosphate + NAD; catalysed by Glycerol-3-phosphate dehydrogenase [NAD(+)], cytoplasmic (GPD1)

Proteins:
Glycerol-3-phosphate dehydrogenase [NAD(+)], cytoplasmic (GPD1, P21695); 1-Acyl-sn-glycerol-3-phosphate acyltransferase epsilon (AGPAT5, Q9NUQ2); Phosphatidate cytidylyltransferase 2 (CDS2, O95674); CDP-diacylglycerol--glycerol-3-phosphate 3-phosphatidyltransferase, mitochondrial (PGS1, Q32NB8); Phosphatidylglycerophosphatase and protein-tyrosine phosphatase 1 (PTPMT1, Q8WUK0); Cardiolipin synthase (CRLS1, Q9UJA2); Glycerol-3-phosphate acyltransferase

Genes in the diagram:
GPAM

Metabolites:
CDP-DG(16:0/14:0); CDP-DG(22:5(7Z,10Z,13Z,16Z,19Z)/22:5(7Z,10Z,13Z,16Z,19Z)); Coenzyme A; Cytidine monophosphate; Cytidine triphosphate; Dihydroxyacetone phosphate; Glycerol 3-phosphate; Hydrogen Ion; LysoPA(16:0/0:0); NAD; NADH; PA(16:0/14:0); PG(16:0/16:0); PGP(16:0/14:0); Phosphate; Pyrophosphate; Tetradecanoyl-CoA ; Water

References:
PMID 16678169, PMID 21173190, PMID 22409430, PMID 16460752, PMID 24549054, PMID 7772607, PMID 14702039, PMID 17974005